Cardiolipin Biosynthesis CL(i-16:0/i-16:0/i-19:0/i-19:0) (PW546647)

Organism: Mus musculus
Category: Metabolic
Propagated by homology from PW467766

Summary:
Cardiolipin (CL) is an important component of the inner mitochondrial membrane where it constitutes about 20% of the total lipid composition. It is essential for the optimal function of numerous enzymes that are involved in mitochondrial energy metabolism (Wikipedia). Cardiolipin biosynthesis occurs mainly in the mitochondria, but there also exists an alternative synthesis route for CDP-diacylglycerol that takes place in the endoplasmic reticulum. This second route may supplement this pathway. All membrane-localized enzymes are coloured dark green in the image. First, dihydroxyacetone phosphate (or glycerone phosphate) from glycolysis is used by the cytosolic enzyme glycerol-3-phosphate dehydrogenase [NAD(+)] to synthesize sn-glycerol 3-phosphate. Second, the mitochondrial outer membrane enzyme glycerol-3-phosphate acyltransferase esterifies an acyl-group to the sn-1 position of sn-glycerol 3-phosphate to form 1-acyl-sn-glycerol 3-phosphate (lysophosphatidic acid or LPA). Third, the enzyme 1-acyl-sn-glycerol-3-phosphate acyltransferase converts LPA into phosphatidic acid (PA or 1,2-diacyl-sn-glycerol 3-phosphate) by esterifying an acyl-group to the sn-2 position of the glycerol backbone. PA is then transferred to the inner mitochondrial membrane to continue cardiolipin synthesis. Fourth, magnesium-dependent phosphatidate cytidylyltransferase catalyzes the conversion of PA into CDP-diacylglycerol. Fifth, CDP-diacylglycerol--glycerol-3-phosphate 3-phosphatidyltransferase synthesizes phosphatidylglycerophosphate (PGP). Sixth, phosphatidylglycerophosphatase and protein-tyrosine phosphatase dephosphorylates PGP to form phosphatidylglycerol (PG). Last, cardiolipin synthase catalyzes the synthesis of cardiolipin by transferring a phosphatidyl group from a second CDP-diacylglycerol to PG. It requires a divalent metal cation cofactor.

Proteins:
Glycerol-3-phosphate dehydrogenase [NAD(+)], cytoplasmic (Gpd1, P13707); Glycerol-3-phosphate dehydrogenase [NAD(+)], cytoplasmic (Gpd1, Q5DTS5); 1-Acyl-sn-glycerol-3-phosphate acyltransferase epsilon (Agpat5, Q9D1E8); 1-acyl-sn-glycerol-3-phosphate acyltransferase epsilon (Agpat5, Q8CGN6); Phosphatidate cytidylyltransferase 2 (Cds2, Q99L43); Phosphatidate cytidylyltransferase 2 (Cds2, Q6NSU1); CDP-diacylglycerol--glycerol-3-phosphate 3-phosphatidyltransferase, mitochondrial (Pgs1, Q8BHF7); CDP-diacylglycerol--glycerol-3-phosphate 3-phosphatidyltransferase, mitochondrial (Pgs1, Q8R4R7); Phosphatidylglycerophosphatase and protein-tyrosine phosphatase 1 (Ptpmt1, Q66GT5); Phosphatidylglycerophosphatase and protein-tyrosine phosphatase 1 (Ptpmt1, Q9D622); Glycerol-3-phosphate acyltransferase; Cardiolipin synthase

Genes in the diagram:
Gpam, Crls1

Metabolites:
CDP-DG(i-16:0/i-16:0); CDP-DG(i-19:0/i-19:0); Coenzyme A; Cytidine monophosphate; Cytidine triphosphate; Dihydroxyacetone phosphate; Glycerol 3-phosphate; Hydrogen Ion; Isohexadecanoyl-CoA; NAD; NADH; PG(16:0/16:0); Phosphate; Pyrophosphate; Water

Reactions among these elements:
1. Dihydroxyacetone phosphate + NADH => Glycerol 3-phosphate + NAD; catalyst: Glycerol-3-phosphate dehydrogenase [NAD(+)], cytoplasmic (Gpd1)